Reactions with no subsystem in an organism or community that the file does not name (part 2 of 2)
Subsystem of L_lactis_NZ9000 (DriesClose/Validation-PaRMMoSaHN), a genome-scale metabolic model of an organism or community that the file does not name. It holds 251 reactions and 101 genes.

reaction | equation | compartment | EC | gene rule | PMID
CoA transporter | CoA [extracellular space] ⇌ CoA [cytosol] | several | - | KDHFCO_04875 | -
ATP phosphohydrolase (polar-amino-acid-importing) | H2O [cytosol] + ATP [cytosol] + Glycine [extracellular space] → Phosphate [cytosol] + H+ [cytosol] + ADP [cytosol] + Glycine [cytosol] | several | 3.6.3.21 | KDHFCO_05505 or KDHFCO_05510 or KDHFCO_08820 or KDHFCO_08825 | -
Lactose transport via PEP:Pyr PTS | Phosphoenolpyruvate [cytosol] + LACT [extracellular space] → Pyruvate [cytosol] + Lactose-6-phosphate [cytosol] | several | - | KDHFCO_02290 or KDHFCO_06490 | -
ATP phosphohydrolase (polar-amino-acid-importing) | H2O [cytosol] + ATP [cytosol] + L-Serine [extracellular space] → Phosphate [cytosol] + H+ [cytosol] + ADP [cytosol] + L-Serine [cytosol] | several | 3.6.3.21 | KDHFCO_10045 or KDHFCO_10050 | -
rxn11140 | H2O [cytosol] + ATP [cytosol] + Maltodextrin [extracellular space] → Phosphate [cytosol] + H+ [cytosol] + ADP [cytosol] + Maltodextrin [cytosol] | several | - | KDHFCO_02320 or KDHFCO_06960 | -
ammonia transporter | H+ [extracellular space] + NH3 [extracellular space] → H+ [cytosol] + NH3 [cytosol] | several | - | KDHFCO_04760 | -
transport of lactate [extraorganism-cytosol](secondary symport) | H+ [extracellular space] + L-Lactate [periplasm] ⇌ H+ [cytosol] + L-Lactate [cytosol] | several | - | KDHFCO_05755 or KDHFCO_08490 or KDHFCO_12075 | -
L-lactate reversible transport via proton symport | H+ [extracellular space] + L-Lactate [extracellular space] ⇌ H+ [cytosol] + L-Lactate [cytosol] | several | - | KDHFCO_05755 or KDHFCO_08490 or KDHFCO_12075 | -
L-lactate transport out via proton antiport | L-Lactate [cytosol] + H+ [extracellular space] → H+ [cytosol] + L-Lactate [extracellular space] | several | - | KDHFCO_05755 or KDHFCO_08490 or KDHFCO_12075 | -
transport of fumarate [extraorganism-cytosol](secondary symport) | H+ [extracellular space] + Fumarate [periplasm] ⇌ H+ [cytosol] + Fumarate [cytosol] | several | - | KDHFCO_00340 | -
Transport of dicarboxylates, extracellular | 2 H+ [extracellular space] + Fumarate [extracellular space] ⇌ 2 H+ [cytosol] + Fumarate [cytosol] | several | 2.A.56.-.- | KDHFCO_00340 | -
FUMt3 | Fumarate [cytosol] + H+ [extracellular space] → H+ [cytosol] + Fumarate [extracellular space] | several | - | KDHFCO_00340 | -
transport of no3- [extraorganism-cytosol](secondary symport) | H+ [extracellular space] + Nitrate [periplasm] ⇌ H+ [cytosol] + Nitrate [cytosol] | several | - | KDHFCO_04000 | -
nitrate transport in via proton symport | Nitrate [extracellular space] + H+ [extracellular space] ⇌ H+ [cytosol] + Nitrate [cytosol] | several | - | KDHFCO_04000 | -
NO3t3 | Nitrate [cytosol] + H+ [extracellular space] → H+ [cytosol] + Nitrate [extracellular space] | several | - | KDHFCO_04000 | -
nitrate-transporting ATPase | H2O [cytosol] + ATP [cytosol] + Nitrate [extracellular space] → Phosphate [cytosol] + H+ [cytosol] + ADP [cytosol] + Nitrate [cytosol] | several | 3.6.3.26, 7.3.2.e | KDHFCO_02320 | -
transport of l-tyrosine [extraorganism-cytosol](secondary symport) | H+ [extracellular space] + L-Tyrosine [periplasm] ⇌ H+ [cytosol] + L-Tyrosine [cytosol] | several | - | KDHFCO_01985 or KDHFCO_10415 or KDHFCO_12885 | -
TYRt6 | H+ [extracellular space] + L-Tyrosine [extracellular space] ⇌ H+ [cytosol] + L-Tyrosine [cytosol] | several | 2.A.3.1.- | KDHFCO_01985 or KDHFCO_10415 or KDHFCO_12885 | -
L-tyrosine transport in via proton antiport (vacuolar) | L-Tyrosine [cytosol] + H+ [extracellular space] → H+ [cytosol] + L-Tyrosine [extracellular space] | several | - | KDHFCO_01985 or KDHFCO_10415 or KDHFCO_12885 | -
transport of fe+2 [extraorganism-cytosol](secondary symport) | H+ [extracellular space] + Fe2+ [periplasm] → H+ [cytosol] + Fe2+ [cytosol] | several | - | KDHFCO_07755 | -
Transport of Fe2+ | H+ [extracellular space] + Fe2+ [extracellular space] ⇌ H+ [cytosol] + Fe2+ [cytosol] | several | - | KDHFCO_07755 | -
iron (Fe+2) transport out via proton antiport (periplasm) | Fe2+ [cytosol] + H+ [extracellular space] → H+ [cytosol] + Fe2+ [extracellular space] | several | - | KDHFCO_07755 | -
iron (II) transport via ABC system | H2O [cytosol] + ATP [cytosol] + Fe2+ [extracellular space] → Phosphate [cytosol] + H+ [cytosol] + ADP [cytosol] + Fe2+ [cytosol] | several | - | KDHFCO_01425 or KDHFCO_01655 or KDHFCO_01835 or KDHFCO_01845 or KDHFCO_02320 or KDHFCO_05940 or KDHFCO_05945 or KDHFCO_05950 or KDHFCO_06960 or KDHFCO_08090 or KDHFCO_08985 | -
Oxalate transport via proton symport | 2 H+ [extracellular space] + Oxalate [extracellular space] ⇌ 2 H+ [cytosol] + Oxalate [cytosol] | several | - | KDHFCO_03560 | -
oxalate formate antiporter | Formate [cytosol] + H+ [extracellular space] + Oxalate [extracellular space] ⇌ H+ [cytosol] + Oxalate [cytosol] + Formate [extracellular space] | several | - | KDHFCO_03560 | -
formate transport in via proton symport | H+ [extracellular space] + Formate [extracellular space] ⇌ H+ [cytosol] + Formate [cytosol] | several | - | KDHFCO_03560 | -
formate transport out via proton antiport | Formate [cytosol] + H+ [extracellular space] → H+ [cytosol] + Formate [extracellular space] | several | - | KDHFCO_03560 | -
Nicotinic acid transport via proton symport (periplasm) | H+ [extracellular space] + Niacin [extracellular space] ⇌ H+ [cytosol] + Niacin [cytosol] | several | - | KDHFCO_06975 | -
NADH-Ubiquinone Oxidoreductase (Na+ translocating) | H+ [cytosol] + NADH [cytosol] + 2 Na+ [cytosol] + Ubiquinone-8 [cytosol] → NAD [cytosol] + 2 Na+ [extracellular space] + Ubiquinol-8 [cytosol] | several | - | KDHFCO_00340 or KDHFCO_02100 or KDHFCO_03460 or KDHFCO_04480 or KDHFCO_05320 or KDHFCO_06310 or KDHFCO_08490 | -
Arsenite transporter | H+ [extracellular space] + Arsenate [extracellular space] ⇌ H+ [cytosol] + Arsenate [cytosol] | several | - | KDHFCO_06520 | -
4-Aminobutyrate transport via ABC system | H2O [cytosol] + ATP [cytosol] + GABA [extracellular space] → Phosphate [cytosol] + H+ [cytosol] + ADP [cytosol] + GABA [cytosol] | several | - | KDHFCO_06960 | -
D-mannose transport via ABC system | H2O [cytosol] + ATP [cytosol] + D-Mannose [extracellular space] → Phosphate [cytosol] + H+ [cytosol] + ADP [cytosol] + D-Mannose [cytosol] | several | - | KDHFCO_01940 or KDHFCO_02320 or KDHFCO_04150 | -
D-mannitol transport via ABC system | H2O [cytosol] + ATP [cytosol] + D-Mannitol [extracellular space] → Phosphate [cytosol] + H+ [cytosol] + ADP [cytosol] + D-Mannitol [cytosol] | several | - | KDHFCO_02320 | -
Cholate transporter | H+ [cytosol] + Cholate [cytosol] ⇌ H+ [extracellular space] + Cholate [extracellular space] | several | - | KDHFCO_06310 | -
folate ABC transporter | H2O [cytosol] + ATP [cytosol] + Folate [extracellular space] → Phosphate [cytosol] + H+ [cytosol] + ADP [cytosol] + Folate [cytosol] | several | - | KDHFCO_01530 | -
N acetylgalactosamine via PTS | H+ [cytosol] + Phosphoenolpyruvate [cytosol] + N-Acetyl-D-chondrosamine [extracellular space] → Pyruvate [cytosol] + N-Acetyl-D-galactosamine 6-phosphate [cytosol] | several | - | KDHFCO_03855 | -
H2Ot5 | H2O [extracellular space] ⇌ H2O [cytosol] | several | - | - | -
CO2 transporter via diffusion | CO2 [extracellular space] ⇌ CO2 [cytosol] | several | - | - | -
O2 transport via diffusion | O2 [extracellular space] ⇌ O2 [cytosol] | several | - | - | -
5-Methylthio-D-ribose transport in/out via proton symport | H+ [extracellular space] + 5-Methylthio-D-ribose [extracellular space] ⇌ H+ [cytosol] + 5-Methylthio-D-ribose [cytosol] | several | - | - | -
acetate reversible transport via proton symport | H+ [extracellular space] + Acetate [extracellular space] ⇌ H+ [cytosol] + Acetate [cytosol] | several | 2.A.1.13.- | - | -
Urea transport via facilitate diffusion | Urea [extracellular space] ⇌ Urea [cytosol] | several | - | - | -
(R)-Propane-1,2-diol transport via diffusion (extracellular to periplasm) | (R)-1,2-Propanediol [cytosol] ⇌ (R)-1,2-Propanediol [extracellular space] | several | - | - | -
(S)-Propane-1,2-diol transport via diffusion (extracellular to periplasm) | 1,2-Propanediol [cytosol] ⇌ 1,2-Propanediol [extracellular space] | several | - | - | -
acetaldehyde transport via diffusion (extracellular to periplasm) | Acetaldehyde [cytosol] ⇌ Acetaldehyde [extracellular space] | several | - | - | -
Cyanide transport via diffusion (extracellular to periplasm) | HCN [cytosol] ⇌ HCN [extracellular space] | several | - | - | -
Dimethyl sulfoxide transport via diffusion (extracellular to periplasm) | DMSO [cytosol] ⇌ DMSO [extracellular space] | several | - | - | -
Dimethyl sulfide transport via diffusion (extracellular to periplasm) | Methyl sulfide [cytosol] ⇌ Methyl sulfide [extracellular space] | several | - | - | -
ethanol transport via diffusion (extracellular to periplasm) | Ethanol [cytosol] ⇌ Ethanol [extracellular space] | several | - | - | -
formaldehyde transport via diffusion (extracellular to periplasm) | Formaldehyde [cytosol] ⇌ Formaldehyde [extracellular space] | several | - | - | -
Glyceraldehyde transport via diffusion (extracellular to periplasm) | D-Glyceraldehyde [cytosol] ⇌ D-Glyceraldehyde [extracellular space] | several | - | - | -
hydrogen peroxide transport via diffusion (external) | H2O2 [cytosol] ⇌ H2O2 [extracellular space] | several | - | - | -
h2s transport (periplasm) | H+ [cytosol] + H2S [cytosol] ⇌ H+ [extracellular space] + H2S [extracellular space] | several | - | - | -
Indole transport via diffusion (extracellular to periplasm) | indol [cytosol] ⇌ indol [extracellular space] | several | - | - | -
molybdate transport via diffusion (extracellular to periplasm) | Molybdate [cytosol] ⇌ Molybdate [extracellular space] | several | - | - | -
nitrious oxide transport via diffusion (extracellular to periplasm) | Nitrous oxide [cytosol] ⇌ Nitrous oxide [extracellular space] | several | - | - | -
nitric oxide transport via diffusion (extracellular to periplasm) | NO [cytosol] ⇌ NO [extracellular space] | several | - | - | -
propanal transport via diffusion (extracellular to periplasm) | Propanal [cytosol] ⇌ Propanal [extracellular space] | several | - | - | -
Trimethylamine N-oxide transport via diffusion (extracellular to periplasm) | (CH3)3NO [cytosol] ⇌ (CH3)3NO [extracellular space] | several | - | - | -
Methanethiol Transport | MTTL [extracellular space] ⇌ MTTL [cytosol] | several | - | - | -
Methane Transport | Methane [extracellular space] ⇌ Methane [cytosol] | several | - | - | -
CO transporter via diffusion | H+ [extracellular space] + CO [cytosol] ⇌ H+ [cytosol] + CO [extracellular space] | several | - | - | -
Methanol diffusion | Methanol [extracellular space] ⇌ Methanol [cytosol] | several | - | - | -
Nitrogen exchange, diffusion | N2 [extracellular space] ⇌ N2 [cytosol] | several | - | - | -
Ex16 | hn [extracellular space] ⇌ hn [cytosol] | several | - | - | -
TrnRxn_cpd03662 | n-Butanol [cytosol] ⇌ n-Butanol [extracellular space] | several | - | - | -
Acetone diffusion | Acetone [cytosol] ⇌ Acetone [extracellular space] | several | - | - | -
rxn90023_c0 | 1,3-Propanediol [cytosol] ⇌ 1,3-Propanediol [extracellular space] | several | - | - | -
Heme transport via ABC system | H2O [cytosol] + ATP [cytosol] + Heme [extracellular space] → Phosphate [cytosol] + H+ [cytosol] + ADP [cytosol] + Heme [cytosol] | several | - | KDHFCO_01425 | -
heme-transporting ATPase | H2O [cytosol] + ATP [cytosol] + Heme [cytosol] → Phosphate [cytosol] + H+ [cytosol] + ADP [cytosol] + Heme [extracellular space] | several | 3.6.3.41 | KDHFCO_01425 | -
zinc transport via ABC system | H2O [cytosol] + ATP [cytosol] + Zn2+ [extracellular space] → Phosphate [cytosol] + H+ [cytosol] + ADP [cytosol] + Zn2+ [cytosol] | several | 3.A.1.15.-, 7.2.2.s | KDHFCO_00095 or KDHFCO_03680 or KDHFCO_05940 or KDHFCO_05945 or KDHFCO_05950 or KDHFCO_08090 or KDHFCO_08800 or KDHFCO_08985 or KDHFCO_12450 | -
Zn2+-exporting ATPase | H2O [cytosol] + ATP [cytosol] + Zn2+ [cytosol] → Phosphate [cytosol] + H+ [cytosol] + ADP [cytosol] + Zn2+ [extracellular space] | several | 3.6.3.5, 7.2.2.j | KDHFCO_00095 or KDHFCO_03680 or KDHFCO_05940 or KDHFCO_05945 or KDHFCO_05950 or KDHFCO_08090 or KDHFCO_08800 or KDHFCO_08985 or KDHFCO_12450 | -
zinc (Zn+2) transport out via proton antiport (periplasm) | Zn2+ [cytosol] + 2 H+ [extracellular space] ⇌ 2 H+ [cytosol] + Zn2+ [extracellular space] | several | - | KDHFCO_07755 or KDHFCO_12885 | -
ATP phosphohydrolase (polar-amino-acid-importing) | H2O [cytosol] + ATP [cytosol] + L-Lysine [extracellular space] → Phosphate [cytosol] + H+ [cytosol] + ADP [cytosol] + L-Lysine [cytosol] | several | 3.6.3.21 | KDHFCO_02860 or KDHFCO_10045 or KDHFCO_10050 or KDHFCO_10265 | -
L-lysine transport out via proton antiport reversible | L-Lysine [cytosol] + H+ [extracellular space] → H+ [cytosol] + L-Lysine [extracellular space] | several | - | KDHFCO_00340 or KDHFCO_01985 or KDHFCO_02035 or KDHFCO_11995 or KDHFCO_12885 | -
Lysine transporter | L-Lysine [extracellular space] + H+ [extracellular space] ⇌ H+ [cytosol] + L-Lysine [cytosol] | several | - | KDHFCO_00340 or KDHFCO_01985 or KDHFCO_02035 or KDHFCO_11995 or KDHFCO_12885 | -
ATP phosphohydrolase (polar-amino-acid-importing) | H2O [cytosol] + ATP [cytosol] + L-Arginine [extracellular space] → Phosphate [cytosol] + H+ [cytosol] + ADP [cytosol] + L-Arginine [cytosol] | several | 3.6.3.21, 3.A.1.3.- | KDHFCO_02860 or KDHFCO_10045 or KDHFCO_10050 or KDHFCO_10265 | -
Arginine symporter | L-Arginine [extracellular space] + H+ [extracellular space] ⇌ H+ [cytosol] + L-Arginine [cytosol] | several | - | KDHFCO_00340 or KDHFCO_02035 or KDHFCO_11975 or KDHFCO_11995 or KDHFCO_12885 | -
L-arginine transport out via proton antiport (cytoplasm to periplasm) | L-Arginine [cytosol] + H+ [extracellular space] → H+ [cytosol] + L-Arginine [extracellular space] | several | - | KDHFCO_00340 or KDHFCO_02035 or KDHFCO_11975 or KDHFCO_11995 or KDHFCO_12885 | -
ATP phosphohydrolase (polar-amino-acid-importing) | H2O [cytosol] + ATP [cytosol] + L-Glutamine [extracellular space] → Phosphate [cytosol] + H+ [cytosol] + ADP [cytosol] + L-Glutamine [cytosol] | several | 3.6.3.21, 7.4.2.1 | KDHFCO_10045 or KDHFCO_10050 or KDHFCO_10265 | -
Na+ Glutamine symporter | L-Glutamine [extracellular space] + Na+ [extracellular space] ⇌ L-Glutamine [cytosol] + Na+ [cytosol] | several | - | KDHFCO_12885 | -
L-glutamine reversible transport via proton symport | L-Glutamine [extracellular space] + H+ [extracellular space] ⇌ H+ [cytosol] + L-Glutamine [cytosol] | several | - | KDHFCO_12885 | -
L-glutamine transport in via proton antiport (vacuolar) | L-Glutamine [cytosol] + H+ [extracellular space] → H+ [cytosol] + L-Glutamine [extracellular space] | several | - | KDHFCO_12885 | -
ornithine transport via ABC system | H2O [cytosol] + ATP [cytosol] + Ornithine [extracellular space] → Phosphate [cytosol] + H+ [cytosol] + ADP [cytosol] + Ornithine [cytosol] | several | 3.6.3.21 | KDHFCO_10050 | -
Arginine permease | Ornithine [extracellular space] + H+ [extracellular space] ⇌ H+ [cytosol] + Ornithine [cytosol] | several | - | KDHFCO_00340 or KDHFCO_11975 or KDHFCO_11995 | -
ornithine mitochondrial transport via proton antiport | Ornithine [cytosol] + H+ [extracellular space] → H+ [cytosol] + Ornithine [extracellular space] | several | - | KDHFCO_00340 or KDHFCO_11975 or KDHFCO_11995 | -
monosaccharide-transporting ATPase | H2O [cytosol] + ATP [cytosol] + D-Ribose [extracellular space] → Phosphate [cytosol] + H+ [cytosol] + ADP [cytosol] + D-Ribose [cytosol] | several | 3.6.3.17 | KDHFCO_04145 or KDHFCO_05885 | -
D-ribose transport out via ABC system | H2O [cytosol] + ATP [cytosol] + D-Ribose [cytosol] → Phosphate [cytosol] + H+ [cytosol] + ADP [cytosol] + D-Ribose [extracellular space] | several | 3.A.1.2.- | KDHFCO_04145 or KDHFCO_05885 | -
putrescine transport via ABC system | H2O [cytosol] + ATP [cytosol] + Putrescine [extracellular space] → Phosphate [cytosol] + H+ [cytosol] + ADP [cytosol] + Putrescine [cytosol] | several | 3.6.3.31 | KDHFCO_06960 | -
putrescine transport in via proton antiport, irreversible | Putrescine [cytosol] + H+ [extracellular space] → H+ [cytosol] + Putrescine [extracellular space] | several | - | KDHFCO_11995 or KDHFCO_12885 | -
Transport of putrescine, extracellular | Putrescine [extracellular space] + H+ [extracellular space] → H+ [cytosol] + Putrescine [cytosol] | several | - | KDHFCO_11995 or KDHFCO_12885 | -
ATP phosphohydrolase (polar-amino-acid-importing) | H2O [cytosol] + ATP [cytosol] + L-Histidine [extracellular space] → Phosphate [cytosol] + H+ [cytosol] + ADP [cytosol] + L-Histidine [cytosol] | several | 3.6.3.21 | KDHFCO_01805 or KDHFCO_02860 or KDHFCO_05505 or KDHFCO_10045 or KDHFCO_10050 or KDHFCO_10265 | -
HISt2 | L-Histidine [extracellular space] + H+ [extracellular space] ⇌ H+ [cytosol] + L-Histidine [cytosol] | several | - | KDHFCO_00340 or KDHFCO_01985 or KDHFCO_11995 or KDHFCO_12835 or KDHFCO_12885 | -
L-histidine transport in via proton antiport (vacuolar) | L-Histidine [cytosol] + H+ [extracellular space] → H+ [cytosol] + L-Histidine [extracellular space] | several | - | KDHFCO_00340 or KDHFCO_01985 or KDHFCO_11995 or KDHFCO_12835 or KDHFCO_12885 | -
Cobalt-ABC transport | H2O [cytosol] + ATP [cytosol] + Co2+ [extracellular space] → Phosphate [cytosol] + H+ [cytosol] + ADP [cytosol] + Co2+ [cytosol] | several | - | KDHFCO_01425 or KDHFCO_01525 or KDHFCO_01530 or KDHFCO_01820 or KDHFCO_03680 or KDHFCO_08800 | -
Cobalt (Co+2) ABC transporter (periplasm) | H2O [cytosol] + ATP [cytosol] + Co2+ [cytosol] → Phosphate [cytosol] + H+ [cytosol] + ADP [cytosol] + Co2+ [extracellular space] | several | - | KDHFCO_01425 or KDHFCO_01525 or KDHFCO_01530 or KDHFCO_01820 or KDHFCO_03680 or KDHFCO_08800 | -
cobalt (Co+2) transport out via proton antiport (periplasm) | Co2+ [cytosol] + 2 H+ [extracellular space] ⇌ 2 H+ [cytosol] + Co2+ [extracellular space] | several | - | KDHFCO_07755 or KDHFCO_12885 | -
ATP phosphohydrolase (polar-amino-acid-importing) | H2O [cytosol] + ATP [cytosol] + L-Threonine [extracellular space] → Phosphate [cytosol] + H+ [cytosol] + ADP [cytosol] + L-Threonine [cytosol] | several | 3.6.3.21 | KDHFCO_10045 or KDHFCO_10050 | -
THRt2 | L-Threonine [extracellular space] + H+ [extracellular space] ⇌ H+ [cytosol] + L-Threonine [cytosol] | several | - | KDHFCO_01985 | -
L-threonine efflux transport via proton antiport (periplasm) | L-Threonine [cytosol] + H+ [extracellular space] → H+ [cytosol] + L-Threonine [extracellular space] | several | - | KDHFCO_01985 | -
L-threonine  via sodium symport (periplasm) | L-Threonine [extracellular space] + Na+ [extracellular space] ⇌ L-Threonine [cytosol] + Na+ [cytosol] | several | - | KDHFCO_01985 | -
transport of l-threonine [cytosol-extraorganism](secondary antiport) | L-Threonine [cytosol] + H+ [extracellular space] ⇌ H+ [cytosol] + L-Threonine [periplasm] | several | - | KDHFCO_01985 | -
nickel transport via ABC system | H2O [cytosol] + ATP [cytosol] + Ni2+ [extracellular space] → Phosphate [cytosol] + H+ [cytosol] + ADP [cytosol] + Ni2+ [cytosol] | several | 3.6.3.24, 7.2.2.i | KDHFCO_01425 or KDHFCO_01940 or KDHFCO_03680 or KDHFCO_03705 or KDHFCO_06380 | -
Nickle (Ni+2) ABC transporter (periplasm) | H2O [cytosol] + ATP [cytosol] + Ni2+ [cytosol] → Phosphate [cytosol] + H+ [cytosol] + ADP [cytosol] + Ni2+ [extracellular space] | several | - | KDHFCO_01425 or KDHFCO_01940 or KDHFCO_03680 or KDHFCO_03705 or KDHFCO_06380 | -
nickle (Ni+2) transport out via proton antiport (periplasm) | Ni2+ [cytosol] + 2 H+ [extracellular space] ⇌ 2 H+ [cytosol] + Ni2+ [extracellular space] | several | - | KDHFCO_07755 or KDHFCO_12885 | -
spermidine transport via ABC system | H2O [cytosol] + ATP [cytosol] + Spermidine [extracellular space] → Phosphate [cytosol] + H+ [cytosol] + ADP [cytosol] + Spermidine [cytosol] | several | 3.6.3.31 | KDHFCO_06960 | -
spermidine transport in via proton antiport | Spermidine [cytosol] + H+ [extracellular space] → H+ [cytosol] + Spermidine [extracellular space] | several | - | KDHFCO_00710 | -
Transport of spermidine, extracellular | Spermidine [extracellular space] + H+ [extracellular space] → H+ [cytosol] + Spermidine [cytosol] | several | - | KDHFCO_00710 | -
nonpolar-amino-acid-transporting ATPase | H2O [cytosol] + ATP [cytosol] + L-Methionine [extracellular space] → Phosphate [cytosol] + H+ [cytosol] + ADP [cytosol] + L-Methionine [cytosol] | several | 3.6.3.22 | KDHFCO_01805 | -
L-methionine transport out via proton antiport | L-Methionine [cytosol] + H+ [extracellular space] → H+ [cytosol] + L-Methionine [extracellular space] | several | - | KDHFCO_02035 or KDHFCO_12885 | -
L-methionine reversible transport via proton symport | H+ [extracellular space] + L-Methionine [extracellular space] ⇌ H+ [cytosol] + L-Methionine [cytosol] | several | - | KDHFCO_02035 or KDHFCO_12885 | -
ATP phosphohydrolase (polar-amino-acid-importing) | H2O [cytosol] + ATP [cytosol] + L-Cysteine [extracellular space] → Phosphate [cytosol] + H+ [cytosol] + ADP [cytosol] + L-Cysteine [cytosol] | several | 3.6.3.21 | KDHFCO_09585 or KDHFCO_09635 or KDHFCO_10265 | -
L-cysteine export via ABC system (cytoplasm to periplasm) | H2O [cytosol] + ATP [cytosol] + L-Cysteine [cytosol] → Phosphate [cytosol] + H+ [cytosol] + ADP [cytosol] + L-Cysteine [extracellular space] | several | - | KDHFCO_09585 or KDHFCO_09635 or KDHFCO_10265 | -
L-cysteine reversible transport via proton symport | H+ [extracellular space] + L-Cysteine [extracellular space] ⇌ H+ [cytosol] + L-Cysteine [cytosol] | several | - | KDHFCO_00710 or KDHFCO_01985 or KDHFCO_04480 | -
L-leucine transport in via sodium symport | Na+ [extracellular space] + L-Leucine [extracellular space] ⇌ L-Leucine [cytosol] + Na+ [cytosol] | several | - | KDHFCO_00625 or KDHFCO_12885 | -
Branched chain amino acid:H+ symporter (Leucine) | H+ [extracellular space] + L-Leucine [extracellular space] ⇌ H+ [cytosol] + L-Leucine [cytosol] | several | - | KDHFCO_00625 or KDHFCO_12885 | -
L-leucine transport in via proton antiport (vacuolar) | L-Leucine [cytosol] + H+ [extracellular space] → H+ [cytosol] + L-Leucine [extracellular space] | several | - | KDHFCO_00625 or KDHFCO_12885 | -
L-isoleucine transport in via sodium symport | Na+ [extracellular space] + L-Isoleucine [extracellular space] ⇌ L-Isoleucine [cytosol] + Na+ [cytosol] | several | - | KDHFCO_00625 or KDHFCO_03460 or KDHFCO_12885 | -
Branched chain amino acid:H+ symporter (Isoleucine) | H+ [extracellular space] + L-Isoleucine [extracellular space] ⇌ H+ [cytosol] + L-Isoleucine [cytosol] | several | - | KDHFCO_00625 or KDHFCO_03460 or KDHFCO_12885 | -
L-isoleucine transport in via proton antiport (vacuolar) | L-Isoleucine [cytosol] + H+ [extracellular space] → H+ [cytosol] + L-Isoleucine [extracellular space] | several | - | KDHFCO_00625 or KDHFCO_03460 or KDHFCO_12885 | -
L-asparagine transport in via proton symport | H+ [extracellular space] + L-Asparagine [extracellular space] ⇌ H+ [cytosol] + L-Asparagine [cytosol] | several | - | KDHFCO_01985 or KDHFCO_12885 | -
L-asparagine transport in via proton antiport (vacuolar) | L-Asparagine [cytosol] + H+ [extracellular space] → H+ [cytosol] + L-Asparagine [extracellular space] | several | - | KDHFCO_01985 or KDHFCO_12885 | -
L-asparagine transport via ABC system (periplasm) | H2O [cytosol] + ATP [cytosol] + L-Asparagine [extracellular space] → Phosphate [cytosol] + H+ [cytosol] + ADP [cytosol] + L-Asparagine [cytosol] | several | 3.6.3.21 | KDHFCO_10045 or KDHFCO_10050 or KDHFCO_10265 | -
calcium efflux  via ABC system | H2O [cytosol] + ATP [cytosol] + Ca2+ [cytosol] → Phosphate [cytosol] + H+ [cytosol] + ADP [cytosol] + Ca2+ [extracellular space] | several | 3.6.3.-, 3.6.3.8, 7.2.2.h | KDHFCO_03415 or KDHFCO_03680 or KDHFCO_05700 or KDHFCO_13220 | -
calcium transport via ABC system | H2O [cytosol] + ATP [cytosol] + Ca2+ [extracellular space] → Phosphate [cytosol] + H+ [cytosol] + ADP [cytosol] + Ca2+ [cytosol] | several | 3.6.3.- | KDHFCO_03415 or KDHFCO_03680 or KDHFCO_05700 or KDHFCO_13220 | -
Cadmium-translocating P-type ATPase | H2O [cytosol] + ATP [cytosol] + Cd2+ [cytosol] → Phosphate [cytosol] + H+ [cytosol] + ADP [cytosol] + Cd2+ [extracellular space] | several | 3.6.3.3, 3.6.3.46, 3.A.3.-.- | KDHFCO_00535 or KDHFCO_03680 or KDHFCO_05700 or KDHFCO_08090 or KDHFCO_08800 or KDHFCO_08985 | -
cadmium (Cd+2) transport out via proton antiport (periplasm) | H+ [extracellular space] + Cd2+ [cytosol] ⇌ H+ [cytosol] + Cd2+ [extracellular space] | several | - | KDHFCO_07755 | -
cadmium transport in via ABC system | H2O [cytosol] + ATP [cytosol] + Cd2+ [extracellular space] → Phosphate [cytosol] + H+ [cytosol] + ADP [cytosol] + Cd2+ [cytosol] | several | - | KDHFCO_00535 or KDHFCO_03680 or KDHFCO_05700 or KDHFCO_08090 or KDHFCO_08800 or KDHFCO_08985 | -
Copper-transporting ATPase | H2O [cytosol] + ATP [cytosol] + Cu2+ [cytosol] → Phosphate [cytosol] + H+ [cytosol] + ADP [cytosol] + Cu2+ [extracellular space] | several | 3.6.3.-, 3.6.3.4, 3.A.3.-.- | KDHFCO_03680 or KDHFCO_05945 or KDHFCO_08050 or KDHFCO_08800 or KDHFCO_08985 | -
copper transport out via proton antiport | H+ [extracellular space] + Cu2+ [cytosol] ⇌ H+ [cytosol] + Cu2+ [extracellular space] | several | - | KDHFCO_00710 or KDHFCO_07755 or KDHFCO_12885 | -
Copper transport via ABC system | H2O [cytosol] + ATP [cytosol] + Cu2+ [extracellular space] → Phosphate [cytosol] + H+ [cytosol] + ADP [cytosol] + Cu2+ [cytosol] | several | - | KDHFCO_03680 or KDHFCO_05945 or KDHFCO_08050 or KDHFCO_08800 or KDHFCO_08985 | -
glycerol transport in/out via diffusion reversible | Glycerol [cytosol] ⇌ Glycerol [extracellular space] | several | - | KDHFCO_12075 | -
Glycerol transport via proton symport | H+ [extracellular space] + Glycerol [extracellular space] → H+ [cytosol] + Glycerol [cytosol] | several | - | KDHFCO_02805 | -
Transport of succinate, extracellular | 2 H+ [extracellular space] + Succinate [extracellular space] ⇌ 2 H+ [cytosol] + Succinate [cytosol] | several | 2.A.56.-.- | KDHFCO_00340 | -
succinate transport out via proton antiport (periplasm) | Succinate [cytosol] + H+ [extracellular space] → H+ [cytosol] + Succinate [extracellular space] | several | - | KDHFCO_00340 | -